Path2Models BMID000000140674: Lysine biosynthesis
Organism: Methanospirillum hungatei JF-1 (strain ATCC 27890 / DSM 864 / NBRC 100397 / JF-1)
16 reactions and 23 genes.
The model assigns no subsystems; reactions are grouped by the KEGG pathway of their KEGG reaction, so a group may be only a fragment of its pathway. Arrows are two-way because the pipeline did not curate directions.

- ATP + L-aspartate(1-) <=> 4-phosphonato-L-aspartic acid(2-) + ADP in the intracellular. ATP:L-aspartate 4-phosphotransferase (EC 2.7.2.4), encoded by MHUN_RS15935 or MetaCyc_GH0L_526_MONOMER or MetaCyc_GH0L_2932_MONOMER or MetaCyc_GH0L_3099_MONOMER.
- H(+) + 4-phosphonato-L-aspartic acid(2-) + NADPH <=> L-aspartate 4-semialdehyde + NADP(+) + phosphate in the intracellular. L-Aspartate-4-semialdehyde:NADP+ oxidoreductase (phosphorylating) (EC 1.2.1.11), encoded by asd or MetaCyc_GH0L_2385_MONOMER or MetaCyc_GH0L_1515_MONOMER.
- H(+) + NADH(2-) + L-aspartate 4-semialdehyde <=> L-homoserine zwitterion + NAD(+) in the intracellular. L-Homoserine:NAD+ oxidoreductase (EC 1.1.1.3), encoded by MHUN_RS11935.
- H(+) + L-aspartate 4-semialdehyde + NADPH <=> L-homoserine zwitterion + NADP(+) in the intracellular. L-homoserine:NADP+ oxidoreductase (EC 1.1.1.3), encoded by MHUN_RS11935 or MetaCyc_GH0L_2320_MONOMER.
- H(+) + NADPH + (S)-2,3-dihydrodipicolinate <=> (S)-2,3,4,5-tetrahydrodipicolinate(2-) + NADP(+) in the intracellular. 2,3,4,5-Tetrahydrodipicolinate:NADP+ oxidoreductase (EC 1.3.1.26), encoded by dapB.
- H(+) + H2O + (S)-2,3,4,5-tetrahydrodipicolinate(2-) + L-glutamate <=> 2-oxoglutarate + (2S,6S)-2,6-diaminopimelic acid dizwitterion in the intracellular. LL-2,6-diaminoheptanedioate:2-oxoglutarate aminotransferase (EC 2.6.1.83), encoded by MHUN_RS15380.
- succinate(2-) + (2S,6S)-2,6-diaminopimelic acid dizwitterion <=> N-(3-carboxylatopropionyl)-LL-2,6-diaminopimelate(2-) + H2O in the intracellular. N-Succinyl-LL-2,6-diaminoheptanedioate amidohydrolase (EC 3.5.1.18), encoded by MHUN_RS07755.
- L-2-succinylamino-6-oxoheptanedioate(3-) + L-glutamate <=> N-(3-carboxylatopropionyl)-LL-2,6-diaminopimelate(2-) + 2-oxoglutarate in the intracellular. N-Succinyl-L-2,6-diaminoheptanedioate:2-oxoglutarate amino-transferase (EC 2.6.1.17), encoded by MHUN_RS13175.
- 2-oxoglutarate + L-2-aminoadipate <=> 2-oxoadipate(2-) + L-glutamate in the intracellular. L-2-aminoadipate:2-oxoglutarate aminotransferase (EC 2.6.1.39), encoded by MHUN_RS13115.
- NAD(+) + (1R,2S)-homoisocitrate <=> NADH(2-) + CO(2) + 2-oxoadipate(2-) in the intracellular. (1R,2S)-1-hydroxybutane-1,2,4-tricarboxylate:NAD+ oxidoreductase (decarboxylating) (EC 1.1.1.286, 1.1.1.87), encoded by MHUN_RS09380.
- H(+) + meso-2,6-diaminopimelic acid dizwitterion <=> CO(2) + L-lysinium(1+) in the intracellular. meso-2,6-diaminoheptanedioate carboxy-lyase (L-lysine-forming) (EC 4.1.1.20), encoded by lysA or MetaCyc_GH0L_2987_MONOMER.
- H(+) + NADH(2-) + (S)-2,3-dihydrodipicolinate <=> (S)-2,3,4,5-tetrahydrodipicolinate(2-) + NAD(+) in the intracellular. 2,3,4,5-Tetrahydrodipicolinate:NAD+ oxidoreductase (EC 1.3.1.26), encoded by dapB.
- H(+) + H2O + (S)-2,3,4,5-tetrahydrodipicolinate(2-) <=> (S)-2-amino-6-oxopimelate in the intracellular. R04336 (EC 3.5.99.-), no gene assigned.
- H2O + 2-oxoglutarate + acetyl-CoA(4-) <=> H(+) + (2R)-homocitrate + CoA in the intracellular. acetyl-CoA:2-oxoglutarate C-acetyltransferase (thioester-hydrolysing, carboxymethyl forming) (EC 2.3.3.14, 4.1.3.21), encoded by MHUN_RS09400 or MetaCyc_GH0L_1271_MONOMER.
- (2S,6S)-2,6-diaminopimelic acid dizwitterion <=> meso-2,6-diaminopimelic acid dizwitterion in the intracellular. LL-2,6-Diaminoheptanedioate 2-epimerase (EC 5.1.1.7), encoded by dapF or MetaCyc_GH0L_2344_MONOMER.
- pyruvate + L-aspartate 4-semialdehyde <=> H(+) + H2O + (4S)-4-hydroxy-2,3,4,5-tetrahydro-(2S)-dipicolinate in the intracellular. L-aspartate-4-semialdehyde hydro-lyase [adding pyruvate and cyclizing; (2S,4S)-4-hydroxy-2,3,4,5-tetrahydrodipicolinate-forming] (EC 4.3.3.-, 4.3.3.7), encoded by dapA or MetaCyc_GH0L_1512_MONOMER.

Genes: MHUN_RS15935, MetaCyc_GH0L_526_MONOMER, MetaCyc_GH0L_2932_MONOMER, MetaCyc_GH0L_3099_MONOMER, asd, MetaCyc_GH0L_2385_MONOMER, MetaCyc_GH0L_1515_MONOMER, MHUN_RS11935, MetaCyc_GH0L_2320_MONOMER, MHUN_RS15380, dapA, MetaCyc_GH0L_1512_MONOMER, dapB, MHUN_RS13175, MHUN_RS07755, dapF, MetaCyc_GH0L_2344_MONOMER, lysA, MetaCyc_GH0L_2987_MONOMER, MHUN_RS13115, MHUN_RS09380, MHUN_RS09400, MetaCyc_GH0L_1271_MONOMER